Glycine, serine and threonine metabolism in Clostridium fessum
Subsystem of 2126740.109 (emmamglass/ProbioticsAndWomensHealth), a genome-scale metabolic model of Clostridium fessum. It holds 20 reactions and 32 genes.
The model file names no subsystems; reactions are grouped by the subsystem or pathway that their identifiers have in BiGG, VMH, KEGG or MetaCyc, so a group may be only a fragment of its pathway.
Gene identifiers with a prefix, such as rel:REMIM1_PC00148, appear to be sequence matches in KEGG and can belong to other species.

- Ectoine + H2O <-> (2S)-2-acetamido-4-aminobutanoate in the cytosol. R09800 (EC 3.5.4.44), encoded by rel:REMIM1_PC00148 or keb:GXN75_13265.
- H2O + (2S)-2-acetamido-4-aminobutanoate <-> L-2,4-Diaminobutyrate + Acetate in the cytosol. N2-acetyl-L-2,4-diaminobutanoate amidohydrolase (EC 3.5.1.-, 3.5.1.125), encoded by bprs:CK3_07620.
- phosphoserine + H2O -> L-Serine + Phosphate in the cytosol. L-O-Phosphoserine phosphohydrolase (EC 3.1.3.3), encoded by ast:Asulf_00332 or rob:CK5_14370 or ncn:BZZ01_08735.
- Tetrahydrofolate + L-Serine <-> H2O + Glycine + 5-10-Methylenetetrahydrofolate in the cytosol. 5,10-Methylenetetrahydrofolate:glycine hydroxymethyltransferase (EC 2.1.2.1), encoded by lacy:A4V08_24820 or fnc:HMPREF0946_01282.
- L-Allothreonine <-> Glycine + Acetaldehyde in the cytosol. Rxn0-5234.M.Chlamyexp.L-Allo-Threonine (EC 4.1.2.48, 4.1.2.49, 4.1.2.5), encoded by rob:CK5_10870.
- L-Threonine <-> Glycine + Acetaldehyde in the cytosol. Threonine Aldolase (EC 4.1.2.5), encoded by rob:CK5_10870.
- L-Serine -> NH3 + Pyruvate in the cytosol. L-Serine Ammonia-Lyase (EC 4.2.1.13, 4.3.1.17, 4.3.1.19), encoded by cso:CLS_24610 or eel:EUBELI_20338 or cpor:BED41_01675 or eel:EUBELI_20337.
- L-Serine + Indoleglycerol phosphate <-> H2O + L-Tryptophan + Glyceraldehyde3-phosphate in the cytosol. Tryptophan Synthase (EC 4.2.1.20), encoded by rto:RTO_07700.
- Creatine + H2O -> Urea + Sarcosine in the cytosol. Creatine amidinohydrolase (EC 3.5.3.3), encoded by apm:HIMB5_00002710 or bly:A2T55_01300 or paet:NCTC13378_02035.
- Sarcosine + H2O + O2 -> H2O2 + Glycine + Formaldehyde in the cytosol. SARCOX-RXN (EC 1.5.3.1), encoded by ctc:CTC_02435 or ssm:Spirs_2979 or dor:Desor_3985 or thy:A3L12_01380 or dor:Desor_3982 or phy:AJ81_06040.
- ATP + L-Aspartate <-> ADP + 4-Phospho-L-aspartate in the cytosol. Aspartate Kinase (EC 2.7.2.4), encoded by lacy:A4V08_33905.
- 4-Phospho-L-aspartate + NADPH + H+ <-> L-Aspartate4-semialdehyde + NADP + Phosphate in the cytosol. Aspartate-Semialdehyde Dehydrogenase (EC 1.2.1.11), encoded by kci:CKCE_0405 or cso:CLS_27950.
- NAD + L-Homoserine <-> NADH + H+ + L-Aspartate4-semialdehyde in the cytosol. Homoserine Dehydrogenase (EC 1.1.1.3), encoded by cso:CLS_37260.
- NADP + L-Homoserine <-> NADPH + H+ + L-Aspartate4-semialdehyde in the cytosol. Homoserine Dehydrogenase (EC 1.1.1.3), encoded by cso:CLS_37260.
- ATP + L-Homoserine -> O-Phospho-L-homoserine + ADP + H+ in the cytosol. ATP:L-homoserine O-phosphotransferase (EC 2.7.1.39), encoded by rob:CK5_14370.
- H2O + O-Phospho-L-homoserine -> Phosphate + L-Threonine in the cytosol. O-Phospho-L-homoserine phospho-lyase (adding water) (EC 4.2.3.1, 4.2.99.2), encoded by bprs:CK3_00670.
- L-Threonine -> NH3 + 2-Oxobutyrate in the cytosol. L-serine dehydratase (EC 4.3.1.19), encoded by cso:CLS_24610.
- NAD + 3-Phosphoglycerate <-> 3-Phosphonooxypyruvate + NADH + H+ in the cytosol. Phosphoglycerate Dehydrogenase (EC 1.1.1.95), encoded by bprs:CK3_34440 or cso:CLS_14110.
- 2-Oxoglutarate + phosphoserine <-> L-Glutamate + 3-Phosphonooxypyruvate in the cytosol. 3Php Transaminase (EC 2.6.1.52), encoded by cso:CLS_14100.
- Dihydrolipolprotein + NAD <-> Lipoylprotein + NADH + H+ in the cytosol. dihydrolipoylprotein:NAD+ oxidoreductase (EC 1.8.1.4), encoded by csh:Closa_2861.

Genes: rel:REMIM1_PC00148, keb:GXN75_13265, ast:Asulf_00332, rob:CK5_14370, ncn:BZZ01_08735, ctc:CTC_02435, ssm:Spirs_2979, dor:Desor_3985, thy:A3L12_01380, dor:Desor_3982, phy:AJ81_06040, apm:HIMB5_00002710, bly:A2T55_01300, paet:NCTC13378_02035, kci:CKCE_0405, cso:CLS_27950, lacy:A4V08_24820, fnc:HMPREF0946_01282, lacy:A4V08_33905, bprs:CK3_34440, cso:CLS_14110, cso:CLS_37260, cso:CLS_24610, eel:EUBELI_20338, cpor:BED41_01675, eel:EUBELI_20337, bprs:CK3_07620, bprs:CK3_00670, rob:CK5_10870, csh:Closa_2861, cso:CLS_14100, rto:RTO_07700